pyrimidine conversions in Shewanella sp.
Subsystem of Shewanella_sp._MR-4_SEED_model (yw595/SEED), a genome-scale metabolic model of Shewanella sp.. It holds 31 reactions and 17 genes.

1. ATP:CMP phosphotransferase (rxn00364), EC 2.7.4.14, 2.7.4.25
   ATP + CMP ⇌ ADP + CDP  (cytosol)
   Genes: peg.1831

2. ATP:nucleoside-diphosphate phosphatransferase (rxn00409), EC 2.7.4.6
   ATP + CDP ⇌ ADP + CTP  (cytosol)
   Genes: peg.1662

3. UTP:ammonia ligase(ADP-forming) (rxn00410), EC 6.3.4.2
   ATP + NH3 + UTP ⇌ ADP + Phosphate + CTP + 2 H+  (cytosol)
   Genes: peg.1062

4. CTP aminohydrolase (rxn00407), EC 3.5.4.13
   H2O + CTP + H+ → NH3 + UTP  (cytosol)
   Genes: peg.1578

5. ATP:nucleoside-diphosphate phosphatransferase (rxn00117), EC 2.7.4.6
   ATP + UDP ⇌ ADP + UTP  (cytosol)
   Genes: peg.1662

6. UTP:ammonia ligase(ADP-forming) (rxn00412), EC 6.3.4.2
   H2O + ATP + L-Glutamine + UTP → ADP + Phosphate + L-Glutamate + CTP + 2 H+  (cytosol)
   Genes: peg.1062

7. 2',3'-Cyclic UMP 3'-nucleotidohydrolase (rxn02522), EC 3.1.4.16
   H2O + 2',3'-Cyclic UMP → 3'-UMP  (cytosol)
   Genes: peg.1457

8. ATP:nucleoside-diphosphate phosphatransferase (rxn00515), EC 2.7.4.6
   ATP + IDP ⇌ ADP + ITP  (cytosol)
   Genes: peg.1662

9. 5-Methylcytosine aminohydrolase (rxn01025), EC 3.5.4.1
   H2O + H+ + 5-Methylcytosine → NH3 + Thymine  (cytosol)
   Genes: peg.2660

10. Thymidine:orthophosphate deoxyribosyltransferase (rxn01146), EC 2.4.2.2, 2.4.2.4
   Phosphate + H+ + Thymidine ⇌ Thymine + deoxyribose-1-phosphate  (cytosol)
   Genes: peg.986

11. deoxyuridine:orthophosphate 2-deoxy-D-ribosyltransferase (rxn01799), EC 2.4.2.1
   Phosphate + H+ + Deoxyuridine ⇌ Uracil + deoxyribose-1-phosphate  (cytosol)
   Genes: peg.988

12. Uridine:orthophosphate ribosyltransferase (rxn01366), EC 2.4.2.3
   Phosphate + H+ + Uridine ⇌ Uracil + Ribose 1-phosphate  (cytosol)
   Genes: peg.3318

13. UMP:pyrophosphate phosphoribosyltransferase (rxn00711), EC 2.4.2.9
   Uracil + PRPP → PPi + UMP  (cytosol)
   Genes: peg.2258

14. Uridine 5'-monophosphate phosphohydrolase (rxn00708), EC 3.1.3.5
   H2O + UMP → Phosphate + H+ + Uridine  (cytosol)
   Genes: (peg.1166) or (peg.2150)

15. 2'-Deoxycytidine 5'-monophosphate phosphohydrolase (rxn01218), EC 3.1.3.5
   H2O + dCMP → Phosphate + H+ + Deoxycytidine  (cytosol)
   Genes: (peg.1166) or (peg.2150)

16. Deoxycytidine aminohydrolase (rxn01800), EC 3.5.4.5
   H2O + H+ + Deoxycytidine → NH3 + Deoxyuridine  (cytosol)
   Genes: peg.2289

17. ATP:deoxyuridine 5'-phosphotransferase (rxn01518), EC 2.7.1.21
   ATP + Deoxyuridine ⇌ ADP + dUMP  (cytosol)
   Genes: peg.1294

18. 5,10-Methylenetetrahydrofolate:dUMP C-methyltransferase (rxn01520), EC 2.1.1.45
   5-10-Methylenetetrahydrofolate + dUMP → dTMP + Dihydrofolate  (cytosol)
   Genes: peg.2716

19. ATP:dTMP phosphotransferase (rxn01513), EC 2.7.4.9
   ATP + dTMP ⇌ ADP + dTDP  (cytosol)
   Genes: peg.1581

20. ATP:nucleoside-diphosphate phosphatransferase (rxn01512), EC 2.7.4.6
   ATP + dTDP ⇌ ADP + TTP  (cytosol)
   Genes: peg.1662

21. ATP:thymidine 5'-phosphotransferase (rxn01143), EC 2.7.1.21
   ATP + Thymidine ⇌ ADP + dTMP  (cytosol)
   Genes: peg.1294

22. Thymidylate 5'-phosphohydrolase (rxn01145), EC 3.1.3.5
   H2O + dTMP → Phosphate + H+ + Thymidine  (cytosol)
   Genes: (peg.1166) or (peg.2150)

23. ATP:nucleoside-diphosphate phosphatransferase (rxn01678), EC 2.7.4.6
   ATP + dUDP ⇌ ADP + dUTP  (cytosol)
   Genes: peg.1662

24. 2',3'-Cyclic CMP 3'-nucleotidohydrolase (rxn02762), EC 3.1.4.16
   H2O + 2',3'-Cyclic CMP → 3'-CMP  (cytosol)
   Genes: peg.1457

25. Cytosine aminohydrolase (rxn00717), EC 3.5.4.1
   H2O + H+ + Cytosine → NH3 + Uracil  (cytosol)
   Genes: peg.2660

26. TRDR (rxn05289), EC 1.8.1.9
   NADPH + H+ + trdox ⇌ NADP + trdrd  (cytosol)
   Genes: peg.1863

27. ATP:CMP phosphotransferase (rxn01219), EC 2.7.4.14, 2.7.4.25
   ATP + dCMP ⇌ ADP + dCDP  (cytosol)
   Genes: peg.1831

28. ATP:nucleoside-diphosphate phosphatransferase (rxn01673), EC 2.7.4.6
   ATP + dCDP ⇌ ADP + dCTP  (cytosol)
   Genes: peg.1662

29. dCTP aminohydrolase (rxn01672), EC 3.5.4.13
   H2O + H+ + dCTP → NH3 + dUTP  (cytosol)
   Genes: peg.1578

30. Cytidine-5'-monophosphate phosphohydrolase (rxn00363), EC 3.1.3.5
   H2O + CMP → Phosphate + H+ + Cytidine  (cytosol)
   Genes: (peg.1166) or (peg.2150)

31. Cytidine aminohydrolase (rxn01368), EC 3.5.4.5
   H2O + H+ + Cytidine → NH3 + Uridine  (cytosol)
   Genes: peg.2289

Genes: peg.1166, peg.2150, peg.1581, peg.1831, peg.1457, peg.1662, peg.2660, peg.2716, peg.2289, peg.986, peg.1578, peg.1294, peg.3318, peg.1863, peg.1062, peg.2258, peg.988